Listeria_monocytogenes_FSL_J1-194_SEED_model (yw595/SEED): Macromolecule biosynthesis (part 44 of 76)
Organism: Listeria monocytogenes
3 reactions and 139 genes.

reaction | equation | compartment | EC | gene rule | PMID
(continued) peg.2842 and peg.2918 and peg.2917 and peg.2075 and peg.2953 and peg.3360 and peg.2921 and peg.2890 and peg.1795 and peg.2911 and peg.2916 and peg.1747 and peg.2908 and peg.1421 and peg.1441 and peg.1482 and peg.1750 and peg.1194 and peg.2920 and peg.2927 and peg.1387 and peg.1360 and peg.1549 and peg.3267 and peg.3545 and peg.1783 and peg.2928 and peg.2903 and peg.1202 and peg.2899 and peg.1900 and peg.1466) or (peg.3422 and peg.2910 and peg.2909 and peg.2925 and peg.2915 and peg.3530 and peg.2912 and peg.2924 and peg.2923 and peg.2825 and peg.1918 and peg.1493 and peg.2384 and peg.1032 and peg.1468 and peg.2952 and peg.1636 and peg.1630 and peg.2919 and peg.1375 and peg.2901 and peg.1031 and peg.1551 and peg.1749 and peg.3412 and peg.2907 and peg.1829 and peg.1440 and peg.3194 and peg.2922 and peg.2889 and peg.3544 and peg.1821 and peg.1780 and peg.3063 and peg.2902 and peg.2926 and peg.1174 and peg.1362 and peg.3259 and peg.3261 and peg.2842 and peg.2918 and peg.2917 and peg.2075 and peg.2953 and peg.3360 and peg.2921 and peg.2890 and peg.1795 and peg.2911 and peg.2916 and peg.1747 and peg.2908 and peg.1421 and peg.1441 and peg.1482 and peg.1750 and peg.1194 and peg.2920 and peg.2927 and peg.1387 and peg.1360 and peg.1549 and peg.3267 and peg.3545 and peg.1783 and peg.2928 and peg.2903 and peg.1202 and peg.2899 and peg.1900 and peg.1466) or (peg.3422 and peg.2910 and peg.2909 and peg.2925 and peg.2915 and peg.3530 and peg.2913 and peg.2924 and peg.2923 and peg.2825 and peg.1918 and peg.1493 and peg.2384 and peg.1032 and peg.1468 and peg.2952 and peg.1636 and peg.1630 and peg.2919 and peg.1375 and peg.2901 and peg.1031 and peg.1551 and peg.1749 and peg.3412 and peg.2907 and peg.1829 and peg.1440 and peg.3194 and peg.2922 and peg.2889 and peg.3544 and peg.1821 and peg.1780 and peg.3063 and peg.2902 and peg.2926 and peg.1174 and peg.1362 and peg.3259 and peg.3261 and peg.2842 and peg.2918 and peg.2917 and peg.2075 and peg.2953 and peg.3360 and peg.2921 and peg.2890 and peg.1795 and peg.2911 and peg.2916 and peg.1747 and peg.2908 and peg.1421 and peg.1441 and peg.1482 and peg.1750 and peg.1194 and peg.2920 and peg.2927 and peg.1387 and peg.1360 and peg.1549 and peg.3267 and peg.3545 and peg.1783 and peg.2928 and peg.2903 and peg.1202 and peg.2899 and peg.1900 and peg.1466) or (peg.3422 and peg.2910 and peg.2909 and peg.2925 and peg.2915 and peg.3530 and peg.2912 and peg.2924 and peg.2923 and peg.2825 and peg.1918 and peg.1494 and peg.2384 and peg.1032 and peg.1468 and peg.2952 and peg.1636 and peg.1630 and peg.2919 and peg.1375 and peg.2901 and peg.1031 and peg.1551 and peg.1749 and peg.3412 and peg.2907 and peg.1829 and peg.1440 and peg.3194 and peg.2922 and peg.2889 and peg.3544 and peg.1821 and peg.1780 and peg.3063 and peg.2902 and peg.2926 and peg.1174 and peg.1362 and peg.3259 and peg.3261 and peg.2842 and peg.2918 and peg.2917 and peg.2075 and peg.2953 and peg.3360 and peg.2921 and peg.2890 and peg.1795 and peg.2911 and peg.2916 and peg.1747 and peg.2908 and peg.1421 and peg.1441 and peg.1482 and peg.1750 and peg.1194 and peg.2920 and peg.2927 and peg.1387 and peg.1360 and peg.1549 and peg.3267 and peg.3545 and peg.1783 and peg.2928 and peg.2903 and peg.1202 and peg.2899 and peg.1900 and peg.1466) or (peg.3422 and peg.2910 and peg.2909 and peg.2925 and peg.2915 and peg.3530 and peg.2913 and peg.2924 and peg.2923 and peg.2825 and peg.1918 and peg.1494 and peg.2384 and peg.1032 and peg.1468 and peg.2952 and peg.1636 and peg.1630 and peg.2919 and peg.1375 and peg.2901 and peg.1031 and peg.1551 and peg.1749 and peg.3412 and peg.2907 and peg.1829 and peg.1440 and peg.3194 and peg.2922 and peg.2889 and peg.3544 and peg.1821 and peg.1780 and peg.3063 and peg.2902 and peg.2926 and peg.1174 and peg.1362 and peg.3259 and peg.3261 and peg.2842 and peg.2918 and peg.2917 and peg.2075 and peg.2953 and peg.3360 and peg.2921 and peg.2890 and peg.1795 and peg.2911 and peg.2916 and peg.1747 and peg.2908 and peg.1421 and peg.1441 and peg.1482 and peg.1750 and peg.1194 and peg.2920 and peg.2927 and peg.1387 and peg.1360 and peg.1549 and peg.3267 and peg.3545 and peg.1783 and peg.2928 and peg.2903 and peg.1202 and peg.2899 and peg.1900 and peg.1466) or (peg.3422 and peg.2910 and peg.2909 and peg.2925 and peg.2915 and peg.3530 and peg.2912 and peg.2924 and peg.2923 and peg.2825 and peg.1918 and peg.1493 and peg.2385 and peg.1032 and peg.1468 and peg.2952 and peg.1635 and peg.1629 and peg.2919 and peg.1375 and peg.2901 and peg.1031 and peg.1551 and peg.1749 and peg.3412 and peg.2907 and peg.1829 and peg.1440 and peg.3194 and peg.2922 and peg.2889 and peg.3544 and peg.1821 and peg.1780 and peg.3063 and peg.2902 and peg.2926 and peg.1173 and peg.1362 and peg.3259 and peg.3261 and peg.3543 and peg.2843 and peg.1779 and peg.2918 and peg.2917 and peg.2075 and peg.2953 and peg.3360 and peg.2921 and peg.2890 and peg.1795 and peg.2911 and peg.2916 and peg.1747 and peg.2908 and peg.1421 and peg.1441 and peg.1482 and peg.1750 and peg.1194 and peg.2920 and peg.2927 and peg.1387 and peg.1360 and peg.1549 and peg.3267 and peg.3545 and peg.1783 and peg.2928 and peg.2903 and peg.1202 and peg.2899 and peg.1900 and peg.1466) or (peg.3422 and peg.2910 and peg.2909 and peg.2925 and peg.2915 and peg.3530 and peg.2913 and peg.2924 and peg.2923 and peg.2825 and peg.1918 and peg.1493 and peg.2385 and peg.1032 and peg.1468 and peg.2952 and peg.1635 and peg.1629 and peg.2919 and peg.1375 and peg.2901 and peg.1031 and peg.1551 and peg.1749 and peg.3412 and peg.2907 and peg.1829 and peg.1440 and peg.3194 and peg.2922 and peg.2889 and peg.3544 and peg.1821 and peg.1780 and peg.3063 and peg.2902 and peg.2926 and peg.1173 and peg.1362 and peg.3259 and peg.3261 and peg.3543 and peg.2843 and peg.1779 and peg.2918 and peg.2917 and peg.2075 and peg.2953 and peg.3360 and peg.2921 and peg.2890 and peg.1795 and peg.2911 and peg.2916 and peg.1747 and peg.2908 and peg.1421 and peg.1441 and peg.1482 and peg.1750 and peg.1194 and peg.2920 and peg.2927 and peg.1387 and peg.1360 and peg.1549 and peg.3267 and peg.3545 and peg.1783 and peg.2928 and peg.2903 and peg.1202 and peg.2899 and peg.1900 and peg.1466) or (peg.3422 and peg.2910 and peg.2909 and peg.2925 and peg.2915 and peg.3530 and peg.2912 and peg.2924 and peg.2923 and peg.2825 and peg.1918 and peg.1494 and peg.2385 and peg.1032 and peg.1468 and peg.2952 and peg.1635 and peg.1629 and peg.2919 and peg.1375 and peg.2901 and peg.1031 and peg.1551 and peg.1749 and peg.3412 and peg.2907 and peg.1829 and peg.1440 and peg.3194 and peg.2922 and peg.2889 and peg.3544 and peg.1821 and peg.1780 and peg.3063 and peg.2902 and peg.2926 and peg.1173 and peg.1362 and peg.3259 and peg.3261 and peg.3543 and peg.2843 and peg.1779 and peg.2918 and peg.2917 and peg.2075 and peg.2953 and peg.3360 and peg.2921 and peg.2890 and peg.1795 and peg.2911 and peg.2916 and peg.1747 and peg.2908 and peg.1421 and peg.1441 and peg.1482 and peg.1750 and peg.1194 and peg.2920 and peg.2927 and peg.1387 and peg.1360 and peg.1549 and peg.3267 and peg.3545 and peg.1783 and peg.2928 and peg.2903 and peg.1202 and peg.2899 and peg.1900 and peg.1466) or (peg.3422 and peg.2910 and peg.2909 and peg.2925 and peg.2915 and peg.3530 and peg.2913 and peg.2924 and peg.2923 and peg.2825 and peg.1918 and peg.1494 and peg.2385 and peg.1032 and peg.1468 and peg.2952 and peg.1635 and peg.1629 and peg.2919 and peg.1375 and peg.2901 and peg.1031 and peg.1551 and peg.1749 and peg.3412 and peg.2907 and peg.1829 and peg.1440 and peg.3194 and peg.2922 and peg.2889 and peg.3544 and peg.1821 and peg.1780 and peg.3063 and peg.2902 and peg.2926 and peg.1173 and peg.1362 and peg.3259 and peg.3261 and peg.3543 and peg.2843 and peg.1779 and peg.2918 and peg.2917 and peg.2075 and peg.2953 and peg.3360 and peg.2921 and peg.2890 and peg.1795 and peg.2911 and peg.2916 and peg.1747 and peg.2908 and peg.1421 and peg.1441 and peg.1482 and peg.1750 and peg.1194 and peg.2920 and peg.2927 and peg.1387 and peg.1360 and peg.1549 and peg.3267 and peg.3545 and peg.1783 and peg.2928 and peg.2903 and peg.1202 and peg.2899 and peg.1900 and peg.1466) or (peg.3422 and peg.2910 and peg.2909 and peg.2925 and peg.2915 and peg.3530 and peg.2912 and peg.2924 and peg.2923 and peg.2825 and peg.1918 and peg.1493 and peg.2384 and peg.1032 and peg.1468 and peg.2952 and peg.1635 and peg.1629 and peg.2919 and peg.1375 and peg.2901 and peg.1031 and peg.1551 and peg.1749 and peg.3412 and peg.2907 and peg.1829 and peg.1440 and peg.3194 and peg.2922 and peg.2889 and peg.3544 and peg.1821 and peg.1780 and peg.3063 and peg.2902 and peg.2926 and peg.1173 and peg.1362 and peg.3259 and peg.3261 and peg.3543 and peg.2843 and peg.1779 and peg.2918 and peg.2917 and peg.2075 and peg.2953 and peg.3360 and peg.2921 and peg.2890 and peg.1795 and peg.2911 and peg.2916 and peg.1747 and peg.2908 and peg.1421 and peg.1441 and peg.1482 and peg.1750 and peg.1194 and peg.2920 and peg.2927 and peg.1387 and peg.1360 and peg.1549 and peg.3267 and peg.3545 and peg.1783 and peg.2928 and peg.2903 and peg.1202 and peg.2899 and peg.1900 and peg.1466) or (peg.3422 and peg.2910 and peg.2909 and peg.2925 and peg.2915 and peg.3530 and peg.2913 and peg.2924 and peg.2923 and peg.2825 and peg.1918 and peg.1493 and peg.2384 and peg.1032 and peg.1468 and peg.2952 and peg.1635 and peg.1629 and peg.2919 and peg.1375 and peg.2901 and peg.1031 and peg.1551 and peg.1749 and peg.3412 and peg.2907 and peg.1829 and peg.1440 and peg.3194 and peg.2922 and peg.2889 and peg.3544 and peg.1821 and peg.1780 and peg.3063 and peg.2902 and peg.2926 and peg.1173 and peg.1362 and peg.3259 and peg.3261 and peg.3543 and peg.2843 and peg.1779 and peg.2918 and peg.2917 and peg.2075 and peg.2953 and peg.3360 and peg.2921 and peg.2890 and peg.1795 and peg.2911 and peg.2916 and peg.1747 and peg.2908 and peg.1421 and peg.1441 and peg.1482 and peg.1750 and peg.1194 and peg.2920 and peg.2927 and peg.1387 and peg.1360 and peg.1549 and peg.3267 and peg.3545 and peg.1783 and peg.2928 and peg.2903 and peg.1202 and peg.2899 and peg.1900 and peg.1466) or (peg.3422 and peg.2910 and peg.2909 and peg.2925 and peg.2915 and peg.3530 and peg.2912 and peg.2924 and peg.2923 and peg.2825 and peg.1918 and peg.1494 and peg.2384 and peg.1032 and peg.1468 and peg.2952 and peg.1635 and peg.1629 and peg.2919 and peg.1375 and peg.2901 and peg.1031 and peg.1551 and peg.1749 and peg.3412 and peg.2907 and peg.1829 and peg.1440 and peg.3194 and peg.2922 and peg.2889 and peg.3544 and peg.1821 and peg.1780 and peg.3063 and peg.2902 and peg.2926 and peg.1173 and peg.1362 and peg.3259 and peg.3261 and peg.3543 and peg.2843 and peg.1779 and peg.2918 and peg.2917 and peg.2075 and peg.2953 and peg.3360 and peg.2921 and peg.2890 and peg.1795 and peg.2911 and peg.2916 and peg.1747 and peg.2908 and peg.1421 and peg.1441 and peg.1482 and peg.1750 and peg.1194 and peg.2920 and peg.2927 and peg.1387 and peg.1360 and peg.1549 and peg.3267 and peg.3545 and peg.1783 and peg.2928 and peg.2903 and peg.1202 and peg.2899 and peg.1900 and peg.1466) or (peg.3422 and peg.2910 and peg.2909 and peg.2925 and peg.2915 and peg.3530 and peg.2913 and peg.2924 and peg.2923 and peg.2825 and peg.1918 and peg.1494 and peg.2384 and peg.1032 and peg.1468 and peg.2952 and peg.1635 and peg.1629 and peg.2919 and peg.1375 and peg.2901 and peg.1031 and peg.1551 and peg.1749 and peg.3412 and peg.2907 and peg.1829 and peg.1440 and peg.3194 and peg.2922 and peg.2889 and peg.3544 and peg.1821 and peg.1780 and peg.3063 and peg.2902 and peg.2926 and peg.1173 and peg.1362 and peg.3259 and peg.3261 and peg.3543 and peg.2843 and peg.1779 and peg.2918 and peg.2917 and peg.2075 and peg.2953 and peg.3360 and peg.2921 and peg.2890 and peg.1795 and peg.2911 and peg.2916 and peg.1747 and peg.2908 and peg.1421 and peg.1441 and peg.1482 and peg.1750 and peg.1194 and peg.2920 and peg.2927 and peg.1387 and peg.1360 and peg.1549 and peg.3267 and peg.3545 and peg.1783 and peg.2928 and peg.2903 and peg.1202 and peg.2899 and peg.1900 and peg.1466) or (peg.3422 and peg.2910 and peg.2909 and peg.2925 and peg.2915 and peg.3530 and peg.2912 and peg.2924 and peg.2923 and peg.2825 and peg.1918 and peg.1493 and peg.2385 and peg.1032 and peg.1468 and peg.2952 and peg.1636 and peg.1629 and peg.2919 and peg.1375 and peg.2901 and peg.1031 and peg.1551 and peg.1749 and peg.3412 and peg.2907 and peg.1829 and peg.1440 and peg.3194 and peg.2922 and peg.2889 and peg.3544 and peg.1821 and peg.1780 and peg.3063 and peg.2902 and peg.2926 and peg.1173 and peg.1362 and peg.3259 and peg.3261 and peg.3543 and peg.2843 and peg.1779 and peg.2918 and peg.2917 and peg.2075 and peg.2953 and peg.3360 and peg.2921 and peg.2890 and peg.1795 and peg.2911 and peg.2916 and peg.1747 and peg.2908 and peg.1421 and peg.1441 and peg.1482 and peg.1750 and peg.1194 and peg.2920 and peg.2927 and peg.1387 and peg.1360 and peg.1549 and peg.3267 and peg.3545 and peg.1783 and peg.2928 and peg.2903 and peg.1202 and peg.2899 and peg.1900 and peg.1466) or (peg.3422 and peg.2910 and peg.2909 and peg.2925 and peg.2915 and peg.3530 and peg.2913 and peg.2924 and peg.2923 and peg.2825 and peg.1918 and peg.1493 and peg.2385 and peg.1032 and peg.1468 and peg.2952 and peg.1636 and peg.1629 and peg.2919 and peg.1375 and peg.2901 and peg.1031 and peg.1551 and peg.1749 and peg.3412 and peg.2907 and peg.1829 and peg.1440 and peg.3194 and peg.2922 and peg.2889 and peg.3544 and peg.1821 and peg.1780 and peg.3063 and peg.2902 and peg.2926 and peg.1173 and peg.1362 and peg.3259 and peg.3261 and peg.3543 and peg.2843 and peg.1779 and peg.2918 and peg.2917 and peg.2075 and peg.2953 and peg.3360 and peg.2921 and peg.2890 and peg.1795 and peg.2911 and peg.2916 and peg.1747 and peg.2908 and peg.1421 and peg.1441 and peg.1482 and peg.1750 and peg.1194 and peg.2920 and peg.2927 and peg.1387 and peg.1360 and peg.1549 and peg.3267 and peg.3545 and peg.1783 and peg.2928 and peg.2903 and peg.1202 and peg.2899 and peg.1900 and peg.1466) or (peg.3422 and peg.2910 and peg.2909 and peg.2925 and peg.2915 and peg.3530 and peg.2912 and peg.2924 and peg.2923 and peg.2825 and peg.1918 and peg.1494 and peg.2385 and peg.1032 and peg.1468 and peg.2952 and peg.1636 and peg.1629 and peg.2919 and peg.1375 and peg.2901 and peg.1031 and peg.1551 and peg.1749 and peg.3412 and peg.2907 and peg.1829 and peg.1440 and peg.3194 and peg.2922 and peg.2889 and peg.3544 and peg.1821 and peg.1780 and peg.3063 and peg.2902 and peg.2926 and peg.1173 and peg.1362 and peg.3259 and peg.3261 and peg.3543 and peg.2843 and peg.1779 and peg.2918 and peg.2917 and peg.2075 and peg.2953 and peg.3360 and peg.2921 and peg.2890 and peg.1795 and peg.2911 and peg.2916 and peg.1747 and peg.2908 and peg.1421 and peg.1441 and peg.1482 and peg.1750 and peg.1194 and peg.2920 and peg.2927 and peg.1387 and peg.1360 and peg.1549 and peg.3267 and peg.3545 and peg.1783 and peg.2928 and peg.2903 and peg.1202 and peg.2899 and peg.1900 and peg.1466) or (peg.3422 and peg.2910 and peg.2909 and peg.2925 and peg.2915 and peg.3530 and peg.2913 and peg.2924 and peg.2923 and peg.2825 and peg.1918 and peg.1494 and peg.2385 and peg.1032 and peg.1468 and peg.2952 and peg.1636 and peg.1629 and peg.2919 and peg.1375 and peg.2901 and peg.1031 and peg.1551 and peg.1749 and peg.3412 and peg.2907 and peg.1829 and peg.1440 and peg.3194 and peg.2922 and peg.2889 and peg.3544 and peg.1821 and peg.1780 and peg.3063 and peg.2902 and peg.2926 and peg.1173 and peg.1362 and peg.3259 and peg.3261 and peg.3543 and peg.2843 and peg.1779 and peg.2918 and peg.2917 and peg.2075 and peg.2953 and peg.3360 and peg.2921 and peg.2890 and peg.1795 and peg.2911 and peg.2916 and peg.1747 and peg.2908 and peg.1421 and peg.1441 and peg.1482 and peg.1750 and peg.1194 and peg.2920 and peg.2927 and peg.1387 and peg.1360 and peg.1549 and peg.3267 and peg.3545 and peg.1783 and peg.2928 and peg.2903 and peg.1202 and peg.2899 and peg.1900 and peg.1466) or (peg.3422 and peg.2910 and peg.2909 and peg.2925 and peg.2915 and peg.3530 and peg.2912 and peg.2924 and peg.2923 and peg.2825 and peg.1918 and peg.1493 and peg.2384 and peg.1032 and peg.1468 and peg.2952 and peg.1636 and peg.1629 and peg.2919 and peg.1375 and peg.2901 and peg.1031 and peg.1551 and peg.1749 and peg.3412 and peg.2907 and peg.1829 and peg.1440 and peg.3194 and peg.2922 and peg.2889 and peg.3544 and peg.1821 and peg.1780 and peg.3063 and peg.2902 and peg.2926 and peg.1173 and peg.1362 and peg.3259 and peg.3261 and peg.3543 and peg.2843 and peg.1779 and peg.2918 and peg.2917 and peg.2075 and peg.2953 and peg.3360 and peg.2921 and peg.2890 and peg.1795 and peg.2911 and peg.2916 and peg.1747 and peg.2908 and peg.1421 and peg.1441 and peg.1482 and peg.1750 and peg.1194 and peg.2920 and peg.2927 and peg.1387 and peg.1360 and peg.1549 and peg.3267 and peg.3545 and peg.1783 and peg.2928 and peg.2903 and peg.1202 and peg.2899 and peg.1900 and peg.1466) or (peg.3422 and peg.2910 and peg.2909 and peg.2925 and peg.2915 and peg.3530 and peg.2913 and peg.2924 and peg.2923 and peg.2825 and peg.1918 and peg.1493 and peg.2384 and peg.1032 and peg.1468 and peg.2952 and peg.1636 and peg.1629 and peg.2919 and peg.1375 and peg.2901 and peg.1031 and peg.1551 and peg.1749 and peg.3412 and peg.2907 and peg.1829 and peg.1440 and peg.3194 and peg.2922 and peg.2889 and peg.3544 and peg.1821 and peg.1780 and peg.3063 and peg.2902 and peg.2926 and peg.1173 and peg.1362 and peg.3259 and peg.3261 and peg.3543 and peg.2843 and peg.1779 and peg.2918 and peg.2917 and peg.2075 and peg.2953 and peg.3360 and peg.2921 and peg.2890 and peg.1795 and peg.2911 and peg.2916 and peg.1747 and peg.2908 and peg.1421 and peg.1441 and peg.1482 and peg.1750 and peg.1194 and peg.2920 and peg.2927 and peg.1387 and peg.1360 and peg.1549 and peg.3267 and peg.3545 and peg.1783 and peg.2928 and peg.2903 and peg.1202 and peg.2899 and peg.1900 and peg.1466) or (peg.3422 and peg.2910 and peg.2909 and peg.2925 and peg.2915 and peg.3530 and peg.2912 and peg.2924 and peg.2923 and peg.2825 and peg.1918 and peg.1494 and peg.2384 and peg.1032 and peg.1468 and peg.2952 and peg.1636 and peg.1629 and peg.2919 and peg.1375 and peg.2901 and peg.1031 and peg.1551 and peg.1749 and peg.3412 and peg.2907 and peg.1829 and peg.1440 and peg.3194 and peg.2922 and peg.2889 and peg.3544 and peg.1821 and peg.1780 and peg.3063 and peg.2902 and peg.2926 and peg.1173 and peg.1362 and peg.3259 and peg.3261 and peg.3543 and peg.2843 and peg.1779 and peg.2918 and peg.2917 and peg.2075 and peg.2953 and peg.3360 and peg.2921 and peg.2890 and peg.1795 and peg.2911 and peg.2916 and peg.1747 and peg.2908 and peg.1421 and peg.1441 and peg.1482 and peg.1750 and peg.1194 and peg.2920 and peg.2927 and peg.1387 and peg.1360 and peg.1549 and peg.3267 and peg.3545 and peg.1783 and peg.2928 and peg.2903 and peg.1202 and peg.2899 and peg.1900 and peg.1466) or (peg.3422 and peg.2910 and peg.2909 and peg.2925 and peg.2915 and peg.3530 and peg.2913 and peg.2924 and peg.2923 and peg.2825 and peg.1918 and peg.1494 and peg.2384 and peg.1032 and peg.1468 and peg.2952 and peg.1636 and peg.1629 and peg.2919 and peg.1375 and peg.2901 and peg.1031 and peg.1551 and peg.1749 and peg.3412 and peg.2907 and peg.1829 and peg.1440 and peg.3194 and peg.2922 and peg.2889 and peg.3544 and peg.1821 and peg.1780 and peg.3063 and peg.2902 and peg.2926 and peg.1173 and peg.1362 and peg.3259 and peg.3261 and peg.3543 and peg.2843 and peg.1779 and peg.2918 and peg.2917 and peg.2075 and peg.2953 and peg.3360 and peg.2921 and peg.2890 and peg.1795 and peg.2911 and peg.2916 and peg.1747 and peg.2908 and peg.1421 and peg.1441 and peg.1482 and peg.1750 and peg.1194 and peg.2920 and peg.2927 and peg.1387 and peg.1360 and peg.1549 and peg.3267 and peg.3545 and peg.1783 and peg.2928 and peg.2903 and peg.1202 and peg.2899 and peg.1900 and peg.1466) or (peg.3422 and peg.2910 and peg.2909 and peg.2925 and peg.2915 and peg.3530 and peg.2912 and peg.2924 and peg.2923 and peg.2825 and peg.1918 and peg.1493 and peg.2385 and peg.1032 and peg.1468 and peg.2952 and peg.1635 and peg.1630 and peg.2919 and peg.1375 and peg.2901 and peg.1031 and peg.1551 and peg.1749 and peg.3412 and peg.2907 and peg.1829 and peg.1440 and peg.3194 and peg.2922 and peg.2889 and peg.3544 and peg.1821 and peg.1780 and peg.3063 and peg.2902 and peg.2926 and peg.1173 and peg.1362 and peg.3259 and peg.3261 and peg.3543 and peg.2843 and peg.1779 and peg.2918 and peg.2917 and peg.2075 and peg.2953 and peg.3360 and peg.2921 and peg.2890 and peg.1795 and peg.2911 and peg.2916 and peg.1747 and peg.2908 and peg.1421 and peg.1441 and peg.1482 and peg.1750 and peg.1194 and peg.2920 and peg.2927 and peg.1387 and peg.1360 and peg.1549 and peg.3267 and peg.3545 and peg.1783 and peg.2928 and peg.2903 and peg.1202 and peg.2899 and peg.1900 and peg.1466) or (peg.3422 and peg.2910 and peg.2909 and peg.2925 and peg.2915 and peg.3530 and peg.2913 and peg.2924 and peg.2923 and peg.2825 and peg.1918 and peg.1493 and peg.2385 and peg.1032 and peg.1468 and peg.2952 and peg.1635 and peg.1630 and peg.2919 and peg.1375 and peg.2901 and peg.1031 and peg.1551 and peg.1749 and peg.3412 and peg.2907 and peg.1829 and peg.1440 and peg.3194 and peg.2922 and peg.2889 and peg.3544 and peg.1821 and peg.1780 and peg.3063 and peg.2902 and peg.2926 and peg.1173 and peg.1362 and peg.3259 and peg.3261 and peg.3543 and peg.2843 and peg.1779 and peg.2918 and peg.2917 and peg.2075 and peg.2953 and peg.3360 and peg.2921 and peg.2890 and peg.1795 and peg.2911 and peg.2916 and peg.1747 and peg.2908 and peg.1421 and peg.1441 and peg.1482 and peg.1750 and peg.1194 and peg.2920 and peg.2927 and peg.1387 and peg.1360 and peg.1549 and peg.3267 and peg.3545 and peg.1783 and peg.2928 and peg.2903 and peg.1202 and peg.2899 and peg.1900 and peg.1466) or (peg.3422 and peg.2910 and peg.2909 and peg.2925 and peg.2915 and peg.3530 and peg.2912 and peg.2924 and peg.2923 and peg.2825 and peg.1918 and peg.1494 and peg.2385 and peg.1032 and peg.1468 and peg.2952 and peg.1635 and peg.1630 and peg.2919 and peg.1375 and peg.2901 and peg.1031 and peg.1551 and peg.1749 and peg.3412 and peg.2907 and peg.1829 and peg.1440 and peg.3194 and peg.2922 and peg.2889 and peg.3544 and peg.1821 and peg.1780 and peg.3063 and peg.2902 and peg.2926 and peg.1173 and peg.1362 and peg.3259 and peg.3261 and peg.3543 and peg.2843 and peg.1779 and peg.2918 and peg.2917 and peg.2075 and peg.2953 and peg.3360 and peg.2921 and peg.2890 and peg.1795 and peg.2911 and peg.2916 and peg.1747 and peg.2908 and peg.1421 and peg.1441 and peg.1482 and peg.1750 and peg.1194 and peg.2920 and peg.2927 and peg.1387 and peg.1360 and peg.1549 and peg.3267 and peg.3545 and peg.1783 and peg.2928 and peg.2903 and peg.1202 and peg.2899 and peg.1900 and peg.1466) or (peg.3422 and peg.2910 and peg.2909 and peg.2925 and peg.2915 and peg.3530 and peg.2913 and peg.2924 and peg.2923 and peg.2825 and peg.1918 and peg.1494 and peg.2385 and peg.1032 and peg.1468 and peg.2952 and peg.1635 and peg.1630 and peg.2919 and peg.1375 and peg.2901 and peg.1031 and peg.1551 and peg.1749 and peg.3412 and peg.2907 and peg.1829 and peg.1440 and peg.3194 and peg.2922 and peg.2889 and peg.3544 and peg.1821 and peg.1780 and peg.3063 and peg.2902 and peg.2926 and peg.1173 and peg.1362 and peg.3259 and peg.3261 and peg.3543 and peg.2843 and peg.1779 and peg.2918 and peg.2917 and peg.2075 and peg.2953 and peg.3360 and peg.2921 and peg.2890 and peg.1795 and peg.2911 and peg.2916 and peg.1747 and peg.2908 and peg.1421 and peg.1441 and peg.1482 and peg.1750 and peg.1194 and peg.2920 and peg.2927 and peg.1387 and peg.1360 and peg.1549 and peg.3267 and peg.3545 and peg.1783 and peg.2928 and peg.2903 and peg.1202 and peg.2899 and peg.1900 and peg.1466) or (peg.3422 and peg.2910 and peg.2909 and peg.2925 and peg.2915 and peg.3530 and peg.2912 and peg.2924 and peg.2923 and peg.2825 and peg.1918 and peg.1493 and peg.2384 and peg.1032 and peg.1468 and peg.2952 and peg.1635 and peg.1630 and peg.2919 and peg.1375 and peg.2901 and peg.1031 and peg.1551 and peg.1749 and peg.3412 and peg.2907 and peg.1829 and peg.1440 and peg.3194 and peg.2922 and peg.2889 and peg.3544 and peg.1821 and peg.1780 and peg.3063 and peg.2902 and peg.2926 and peg.1173 and peg.1362 and peg.3259 and peg.3261 and peg.3543 and peg.2843 and peg.1779 and peg.2918 and peg.2917 and peg.2075 and peg.2953 and peg.3360 and peg.2921 and peg.2890 and peg.1795 and peg.2911 and peg.2916 and peg.1747 and peg.2908 and peg.1421 and peg.1441 and peg.1482 and peg.1750 and peg.1194 and peg.2920 and peg.2927 and peg.1387 and peg.1360 and peg.1549 and peg.3267 and peg.3545 and peg.1783 and peg.2928 and peg.2903 and peg.1202 and peg.2899 and peg.1900 and peg.1466) or (peg.3422 and peg.2910 and peg.2909 and peg.2925 and peg.2915 and peg.3530 and peg.2913 and peg.2924 and peg.2923 and peg.2825 and peg.1918 and peg.1493 and peg.2384 and peg.1032 and peg.1468 and peg.2952 and peg.1635 and peg.1630 and peg.2919 and peg.1375 and peg.2901 and peg.1031 and peg.1551 and peg.1749 and peg.3412 and peg.2907 and peg.1829 and peg.1440 and peg.3194 and peg.2922 and peg.2889 and peg.3544 and peg.1821 and peg.1780 and peg.3063 and peg.2902 and peg.2926 and peg.1173 and peg.1362 and peg.3259 and peg.3261 and peg.3543 and peg.2843 and peg.1779 and peg.2918 and peg.2917 and peg.2075 and peg.2953 and peg.3360 and peg.2921 and peg.2890 and peg.1795 and peg.2911 and peg.2916 and peg.1747 and peg.2908 and peg.1421 and peg.1441 and peg.1482 and peg.1750 and peg.1194 and peg.2920 and peg.2927 and peg.1387 and peg.1360 and peg.1549 and peg.3267 and peg.3545 and peg.1783 and peg.2928 and peg.2903 and peg.1202 and peg.2899 and peg.1900 and peg.1466) or (peg.3422 and peg.2910 and peg.2909 and peg.2925 and peg.2915 and peg.3530 and peg.2912 and peg.2924 and peg.2923 and peg.2825 and peg.1918 and peg.1494 and peg.2384 and peg.1032 and peg.1468 and peg.2952 and peg.1635 and peg.1630 and peg.2919 and peg.1375 and peg.2901 and peg.1031 and peg.1551 and peg.1749 and peg.3412 and peg.2907 and peg.1829 and peg.1440 and peg.3194 and peg.2922 and peg.2889 and peg.3544 and peg.1821 and peg.1780 and peg.3063 and peg.2902 and peg.2926 and peg.1173 and peg.1362 and peg.3259 and peg.3261 and peg.3543 and peg.2843 and peg.1779 and peg.2918 and peg.2917 and peg.2075 and peg.2953 and peg.3360 and peg.2921 and peg.2890 and peg.1795 and peg.2911 and peg.2916 and peg.1747 and peg.2908 and peg.1421 and peg.1441 and peg.1482 and peg.1750 and peg.1194 and peg.2920 and peg.2927 and peg.1387 and peg.1360 and peg.1549 and peg.3267 and peg.3545 and peg.1783 and peg.2928 and peg.2903 and peg.1202 and peg.2899 and peg.1900 and peg.1466) or (peg.3422 and peg.2910 and peg.2909 and peg.2925 and peg.2915 and peg.3530 and peg.2913 and peg.2924 and peg.2923 and peg.2825 and peg.1918 and peg.1494 and peg.2384 and peg.1032 and peg.1468 and peg.2952 and peg.1635 and peg.1630 and peg.2919 and peg.1375 and peg.2901 and peg.1031 and peg.1551 and peg.1749 and peg.3412 and peg.2907 and peg.1829 and peg.1440 and peg.3194 and peg.2922 and peg.2889 and peg.3544 and peg.1821 and peg.1780 and peg.3063 and peg.2902 and peg.2926 and peg.1173 and peg.1362 and peg.3259 and peg.3261 and peg.3543 and peg.2843 and peg.1779 and peg.2918 and peg.2917 and peg.2075 and peg.2953 and peg.3360 and peg.2921 and peg.2890 and peg.1795 and peg.2911 and peg.2916 and peg.1747 and peg.2908 and peg.1421 and peg.1441 and peg.1482 and peg.1750 and peg.1194 and peg.2920 and peg.2927 and peg.1387 and peg.1360 and peg.1549 and peg.3267 and peg.3545 and peg.1783 and peg.2928 and peg.2903 and peg.1202 and peg.2899 and peg.1900 and peg.1466) or (peg.3422 and peg.2910 and peg.2909 and peg.2925 and peg.2915 and peg.3530 and peg.2912 and peg.2924 and peg.2923 and peg.2825 and peg.1918 and peg.1493 and peg.2385 and peg.1032 and peg.1468 and peg.2952 and peg.1636 and peg.1630 and peg.2919 and peg.1375 and peg.2901 and peg.1031 and peg.1551 and peg.1749 and peg.3412 and peg.2907 and peg.1829 and peg.1440 and peg.3194 and peg.2922 and peg.2889 and peg.3544 and peg.1821 and peg.1780 and peg.3063 and peg.2902 and peg.2926 and peg.1173 and peg.1362 and peg.3259 and peg.3261 and peg.3543 and peg.2843 and peg.1779 and peg.2918 and peg.2917 and peg.2075 and peg.2953 and peg.3360 and peg.2921 and peg.2890 and peg.1795 and peg.2911 and peg.2916 and peg.1747 and peg.2908 and peg.1421 and peg.1441 and peg.1482 and peg.1750 and peg.1194 and peg.2920 and peg.2927 and peg.1387 and peg.1360 and peg.1549 and peg.3267 and peg.3545 and peg.1783 and peg.2928 and peg.2903 and peg.1202 and peg.2899 and peg.1900 and peg.1466) or (peg.3422 and peg.2910 and peg.2909 and peg.2925 and peg.2915 and peg.3530 and peg.2913 and peg.2924 and peg.2923 and peg.2825 and peg.1918 and peg.1493 and peg.2385 and peg.1032 and peg.1468 and peg.2952 and peg.1636 and peg.1630 and peg.2919 and peg.1375 and peg.2901 and peg.1031 and peg.1551 and peg.1749 and peg.3412 and peg.2907 and peg.1829 and peg.1440 and peg.3194 and peg.2922 and peg.2889 and peg.3544 and peg.1821 and peg.1780 and peg.3063 and peg.2902 and peg.2926 and peg.1173 and peg.1362 and peg.3259 and peg.3261 and peg.3543 and peg.2843 and peg.1779 and peg.2918 and peg.2917 and peg.2075 and peg.2953 and peg.3360 and peg.2921 and peg.2890 and peg.1795 and peg.2911 and peg.2916 and peg.1747 and peg.2908 and peg.1421 and peg.1441 and peg.1482 and peg.1750 and peg.1194 and peg.2920 and peg.2927 and peg.1387 and peg.1360 and peg.1549 and peg.3267 and peg.3545 and peg.1783 and peg.2928 and peg.2903 and peg.1202 and peg.2899 and peg.1900 and peg.1466) or (peg.3422 and peg.2910 and peg.2909 and peg.2925 and peg.2915 and peg.3530 and peg.2912 and peg.2924 and peg.2923 and peg.2825 and peg.1918 and peg.1494 and peg.2385 and peg.1032 and peg.1468 and peg.2952 and peg.1636 and peg.1630 and peg.2919 and peg.1375 and peg.2901 and peg.1031 and peg.1551 and peg.1749 and peg.3412 and peg.2907 and peg.1829 and peg.1440 and peg.3194 and peg.2922 and